Cholesterol metabolism in Homo sapiens
Subsystem of blankName (saracardoso/Metabolic_Models), a genome-scale metabolic model of Homo sapiens. It holds 57 reactions and 31 genes.

1. MAR01437, EC 2.3.3.10
   acetoacetyl-CoA + acetyl-CoA + H2O -> CoA + H+ + HMG-CoA  (cytosol)
   Genes: HMGCS1
   Evidence: PMID 7913309, 11087424, 11108725, 1358203, 7893153

2. MAR01451, EC 4.1.1.33
   (R)-5-diphosphomevalonate + ATP -> ADP + CO2 + isopentenyl-pPP + Pi  (cytosol)
   Genes: MVD
   Evidence: PMID 8626466, 11108725, 12121718, 12520181, 12736493, 12913254, 14972328, 15467276, 17180682, 8626466, 9375384

3. MAR01457, EC 2.5.1.1, 2.5.1.10, 2.5.1.29
   dimethylallyl-PP + isopentenyl-pPP -> geranyl-PP + PPi  (cytosol)
   Genes: GGPS1 or FDPS
   Evidence: PMID 10026212, 9741684, 16684881, 11108725, 12121718, 17180682, 7295734, 8119922, 8188698

4. MAR01460, EC 2.5.1.1, 2.5.1.10, 2.5.1.29
   geranyl-PP + isopentenyl-pPP -> farnesyl-PP + PPi  (cytosol)
   Genes: GGPS1 or FDPS
   Evidence: PMID 10026212, 9741684, 16684881, 11108725, 12121718, 17180682, 7295734, 8119922, 8188698

5. MAR01531, EC 1.14.13.15
   H+ + NADH + O2 + provitamin D3 -> 27alpha-hydroxy-7-dehydrocholesterol + H2O + NAD+  (cytosol)
   Genes: CYP27A1
   Evidence: PMID 11254748, 12581873

6. MAR01570, EC 1.3.1.72
   H+ + NADPH + zymosterol -> cholestenol + NADP+  (cytosol)
   Genes: DHCR24
   Evidence: PMID 12162789, 9291139, 9638657

7. MAR01577, EC 4.1.3.4
   HMG-CoA -> acetoacetate + acetyl-CoA  (mitochondria)
   Genes: HMGCL or HMGCLL1
   Evidence: PMID 8440722, 164460, 8440722 Closed in the default model.

8. MAR01576, EC 6.2.1.16
   acetoacetate + ATP + CoA -> acetoacetyl-CoA + AMP + PPi  (mitochondria)
   Genes: AACS
   Evidence: PMID 4073493 Closed in the default model.

9. MAR03105, EC 2.3.1.9
   acetoacetyl-CoA + CoA <-> 2 acetyl-CoA  (peroxisome)
   Genes: ACAT2
   Evidence: PMID 10064897, 10806397, 1121274, 11330060, 15733928, 1679347, 16927236, 17236799, 1735445, 1979337, 3194209, 6131897, 6378901, 7911016, 8241273

10. MAR04630, EC 1.1.1.34
   2 H+ + HMG-CoA + 2 NADPH -> (R)-mevalonate + CoA + 2 NADP+  (peroxisome)
   Genes: HMGCR
   Evidence: PMID 10698924, 11108725, 12454262, 3745272, 3883347 Closed in the default model.

11. Mevalonate Kinase (ATP) (MAR01520), EC 2.7.1.36
   (R)-mevalonate + ATP -> ADP + H+ + (R)-5-phosphomevalonate  (peroxisome)
   Genes: MVK
   Evidence: PMID 11111079

12. Phosphomevalonate Kinase (MAR01628), EC 2.7.4.2
   ATP + (R)-5-phosphomevalonate -> ADP + (R)-5-diphosphomevalonate  (peroxisome)
   Genes: PMVK
   Evidence: PMID 11111079

13. Diphosphomevalonate Decarboxylase (MAR00441), EC 4.1.1.33
   ATP + (R)-5-diphosphomevalonate -> ADP + CO2 + isopentenyl-pPP + Pi  (peroxisome)
   Genes: MVD
   Evidence: PMID 8188698

14. Dimethylallyltranstransferase (MAR00285), EC 2.5.1.1
   isopentenyl-pPP + dimethylallyl-PP -> PPi + geranyl-PP  (peroxisome)
   Genes: FDPS
   Evidence: PMID 8188698

15. Geranyltranstransferase (MAR01397), EC 2.5.1.10
   isopentenyl-pPP + geranyl-PP -> PPi + farnesyl-PP  (peroxisome)
   Genes: FDPS
   Evidence: PMID 8188698

16. Isopentenyl-Diphosphate D-Isomerase (MAR01468), EC 5.3.3.2
   isopentenyl-pPP <-> dimethylallyl-PP  (peroxisome)
   Genes: IDI1 or IDI2
   Evidence: PMID 11111079

17. Hydroxymethylglutaryl Coenzyme A Lyase (MAR01449), EC 4.1.3.4
   HMG-CoA -> acetyl-CoA + acetoacetate  (peroxisome)
   Genes: HMGCL
   Evidence: PMID 11111079

18. Cytochrome P450 Lanosterol 14-Alpha-Demethylase (NADP) (MAR01497), EC 1.14.14.1
   2 H+ + lanosterol + 3 NADPH + 3 O2 -> 4,4-dimethyl-5alpha-cholesta-8,14,24-trien-3beta-ol + formate + 4 H2O + 3 NADP+  (cytosol)
   Genes: CYP4F8
   Evidence: PMID 10405341

19. Cholesterol Monooxygenase (MAR01578)
   cholesterol + H+ + NADPH + O2 -> H2O + NADP+ + 20-hydroxycholesterol  (mitochondria)
   Evidence: PMID 1525048 Closed in the default model.

20. Squalene Synthase (MAR01715), EC 2.5.1.21
   H+ + NADPH + 2 farnesyl-PP -> NADP+ + 2 PPi + squalene  (endoplasmic reticulum)
   Genes: FDFT1
   Evidence: PMID 1318747

21. Squalene Epoxidase, Endoplasmic Reticular (NADP) (MAR01714), EC 1.14.99.7
   H+ + NADPH + O2 + squalene -> H2O + NADP+ + squalene 2,3-oxide  (endoplasmic reticulum)
   Genes: SQLE
   Evidence: PMID 1964954

22. Lanosterol Synthase (MAR01498), EC 5.4.99.7
   squalene 2,3-oxide -> lanosterol  (endoplasmic reticulum)
   Genes: LSS
   Evidence: PMID 17925399, 17925400, 18830876, 18830877

23. Lanosterol, NADPH:Oxygen Oxidoreductase (14-Methyl Cleaving) (MAR02200), EC 1.14.13.70
   2 H+ + 3 NADPH + 3 O2 + lanosterol -> formate + 4 H2O + 3 NADP+ + 4,4-dimethyl-5alpha-cholesta-8,14,24-trien-3beta-ol  (endoplasmic reticulum)
   Genes: CYP51A1
   Evidence: PMID 11969204, 7946524

24. C-14 Sterol Reductase (MAR00101), EC 1.3.1.70
   H+ + NADPH + 4,4-dimethyl-5alpha-cholesta-8,14,24-trien-3beta-ol -> NADP+ + 14-demethyllanosterol  (endoplasmic reticulum)
   Genes: TM7SF2
   Evidence: PMID 16784888 Closed in the default model.

25. C-4 Sterol Methyl Oxidase (4, 4-Dimethylzymosterol) (MAR00116), EC 4.2.1.17
   3 H+ + 3 NADPH + 3 O2 + 14-demethyllanosterol -> 4 H2O + 3 NADP+ + 4alpha-carboxy-4beta-methyl-5alpha-cholesta-8,24-dien-3beta-ol  (endoplasmic reticulum)
   Genes: MSMO1

26. C-3 Sterol Dehydrogenase (4-Methylzymosterol) (MAR00113)
   NADP+ + 4alpha-carboxy-4beta-methyl-5alpha-cholesta-8,24-dien-3beta-ol -> CO2 + H+ + NADPH + 3-keto-4-methylzymosterol  (endoplasmic reticulum)
   Genes: NSDHL
   Evidence: PMID 10710235, 14506130

27. C-4 Methyl Sterol Oxidase (MAR00117)
   NADP+ + O2 + 3-keto-4-methylzymosterol -> CO2 + H+ + NADPH + Zymosterol Intermediate 2  (endoplasmic reticulum)
   Genes: NSDHL

28. C-3 Sterol Keto Reductase (Zymosterol) (MAR00115), EC 4.2.1.17
   H+ + NADPH + Zymosterol Intermediate 2 -> NADP+ + zymosterol  (endoplasmic reticulum)
   Genes: HSD17B4
   Evidence: PMID 12829805

29. 3-Beta-Hydroxysteroid-Delta (8), Delta (7)-Isomerase (MAR00443), EC 5.3.3.5
   zymosterol -> 5alpha-cholesta-7,24-dien-3beta-ol  (endoplasmic reticulum)
   Genes: EBP
   Evidence: PMID 10391219

30. Lathosterol Oxidase (MAR01508), EC 1.3.3.2
   H+ + NADPH + O2 + 5alpha-cholesta-7,24-dien-3beta-ol -> 2 H2O + NADP+ + 7-dehydrodesmosterol  (endoplasmic reticulum)
   Genes: SC5D
   Evidence: PMID 10344195

31. 7-Dehydrocholesterol Reductase (MAR00227), EC 1.3.1.21
   H+ + NADPH + 7-dehydrodesmosterol -> NADP+ + desmosterol  (endoplasmic reticulum)
   Genes: DHCR7
   Evidence: PMID 9465114

32. 24-Dehydrocholesterol Reductase [Precursor] (MAR00222), EC 2.3.1.42
   FADH2 + desmosterol -> cholesterol + FAD  (endoplasmic reticulum)
   Genes: DHCR24
   Evidence: PMID 17984220, 19520779, 19520780

33. Desmosterol Reductase (MAR08218)
   H+ + NADPH + desmosterol -> cholesterol + NADP+  (endoplasmic reticulum)
   Genes: DHCR24
   Evidence: PMID 17015489, 18216769, 6833883, 11229876

34. Lanosterol D24-Reductase (MAR02206), EC 1.3.1.72
   NADP+ + lathosterol <-> H+ + NADPH + 5alpha-cholesta-7,24-dien-3beta-ol  (endoplasmic reticulum)
   Genes: DHCR24
   Evidence: PMID 7946524

35. Delta24-Sterol Reductase (MAR02337), EC 1.3.1.72
   H+ + NADPH + zymosterol <-> NADP+ + cholestenol  (endoplasmic reticulum)
   Genes: DHCR24
   Evidence: PMID 12162789, 9291139, 9638657

36. 3-Beta-Hydroxysteroid-Delta (8), Delta (7)-Isomerase (MAR00445), EC 5.3.3.5
   cholestenol -> lathosterol  (endoplasmic reticulum)
   Genes: EBP
   Evidence: PMID 10391219

37. Lathosterol Oxidase (MAR01510), EC 1.3.3.2
   H+ + NADPH + O2 + lathosterol -> 2 H2O + NADP+ + provitamin D3  (endoplasmic reticulum)
   Genes: SC5D or CYP7A1
   Evidence: PMID 10344195 Closed in the default model.

38. 7-Dehydrocholesterol Reductase (MAR00228), EC 1.3.1.21
   H+ + NADPH + provitamin D3 -> cholesterol + NADP+  (endoplasmic reticulum)
   Genes: DHCR7
   Evidence: PMID 15670717 Closed in the default model.

39. 5Alpha-Cholest-7-En-3Beta-Ol Delta7-Delta8-Isomerase (MAR02339), EC 5.3.3.5
   lathosterol <-> cholestenol  (endoplasmic reticulum)
   Genes: EBP
   Evidence: PMID 12133002, 4475632, 5810070

40. C-4 Methyl Sterol Oxidase (MAR00118)
   NAD+ + O2 + 3-keto-4-methylzymosterol -> CO2 + H+ + NADH + Zymosterol Intermediate 2  (endoplasmic reticulum)
   Genes: MSMO1 or NSDHL

41. Hydroxysteroid (17-Beta) Dehydrogenase 7 (MAR02301), EC 1.1.1.270
   3 H+ + NADP+ + 3-keto-4-methylzymosterol <-> NADPH + 4alpha-methylzymosterol  (endoplasmic reticulum)
   Genes: HSD17B7
   Evidence: PMID 10544267, 12732193, 12829805

42. Biosynthesis of Steroids Enzyme Catalyzed (MAR02302)
   2 H2O + 4alpha-methylzymosterol -> CO2 + 6 H+ + zymosterol  (endoplasmic reticulum)
   Evidence: PMID 11108725

43. C-3 Sterol Dehydrogenase (4-Methylzymosterol) (MAR00114)
   NAD+ + 4alpha-carboxy-4beta-methyl-5alpha-cholesta-8,24-dien-3beta-ol -> CO2 + H+ + NADH + 3-keto-4-methylzymosterol  (endoplasmic reticulum)
   Genes: NSDHL
   Evidence: PMID 12829805

44. 4, 4-Dimethyl-5A-Cholesta-8, 24-Dien-3B-Ol:NADP+ D14-Oxidoreductase (MAR02199), EC 1.3.1.70
   NADP+ + 14-demethyllanosterol <-> H+ + NADPH + 4,4-dimethyl-5alpha-cholesta-8,14,24-trien-3beta-ol  (endoplasmic reticulum)
   Genes: TM7SF2
   Evidence: PMID 11969204, 7946524

45. Methylsterol Monooxygenase (MAR02300), EC 1.14.13.72
   H+ + NADPH + 2 O2 + 14-demethyllanosterol -> 2 H2O + NADP+ + 4alpha-carboxy-4beta-methyl-5alpha-cholesta-8,24-dien-3beta-ol  (endoplasmic reticulum)
   Evidence: PMID 14653780, 6299366, 7430141

46. Presqualene Diphosphate:Farnesyl-Diphosphate Farnesyltransferase (MAR02147), EC 2.5.1.21
   H+ + NADPH + presqualene-PP <-> NADP+ + PPi + squalene  (endoplasmic reticulum)
   Genes: FDFT1
   Evidence: PMID 10449533, 1527001, 7864626, 8509416

47. Farnesyl-Diphosphate:Farnesyl-Diphosphate Farnesyltransferase (MAR02026), EC 2.5.1.21
   2 farnesyl-PP <-> PPi + presqualene-PP  (endoplasmic reticulum)
   Genes: FDFT1
   Evidence: PMID 11108725, 1527001, 17180682, 7864626, 8509416

48. RE3180C (MAR03536)
   3 24,25-dihydrolanosterol + CO2 -> 2 H2O + 3 4,4-Dimethylcholesta-8(9),14-Dien-3Beta-Ol + 4 One Carbon Unit  (cytosol)
   Evidence: PMID 11111101 Closed in the default model.

49. Delta14-Sterol Reductase (MAR03420), EC 1.3.1.70
   H+ + NADPH + 4,4-Dimethylcholesta-8(9),14-Dien-3Beta-Ol -> 4,4-dimethyl-5alpha-cholesta-8-en-3-beta-ol + NADP+  (cytosol)
   Genes: TM7SF2
   Evidence: PMID 11111101 Closed in the default model.

50. RE3181C (MAR03598)
   CO2 + 3 lanosterol -> 3 4,4-dimethyl-5alpha-cholesta-8,14,24-trien-3beta-ol + 2 H2O + 4 One Carbon Unit  (cytosol)
   Evidence: PMID 11111101 Closed in the default model.

51. Hydrolysis of 1-Gamma-Linolenoyl-Cholesterol, Cholesterol-Ester (18:3, Delta 6, 9, 12) (MAR09942), EC 3.1.1.13
   H2O + 1-Gamma-Linolenoyl-Cholesterol, Cholesterol-Ester (18:3, Delta 6, 9, 12) -> cholesterol + gamma-linolenate + H+  (lysosome)
   Genes: LIPA or CEL
   Evidence: PMID 377822 Closed in the default model.

52. Hydrolysis of 1-Linoleoyl-Cholesterol, Cholesterol-Ester (18:2, Delta 9, 12) (MAR09943), EC 3.1.1.13
   H2O + 1-Linoleoyl-Cholesterol, Cholesterol-Ester (18:2, Delta 9, 12) -> cholesterol + H+ + linoleate  (lysosome)
   Genes: LIPA or CEL
   Evidence: PMID 377822 Closed in the default model.

53. Hydrolysis of 1-Vaccenoyl-Cholesterol, Cholesterol-Ester (18:1, Delta 11) (MAR09944), EC 3.1.1.13
   H2O + 1-Vaccenoyl-Cholesterol, Cholesterol-Ester (18:1, Delta 11) -> cholesterol + cis-vaccenic acid + H+  (lysosome)
   Genes: LIPA or CEL
   Evidence: PMID 377822 Closed in the default model.

54. Hydrolysis of 1-Timnodnoyl-Cholesterol, Cholesterol-Ester (20:5, Delta 5, 8, 11, 14, 17) (MAR09945), EC 3.1.1.13
   H2O + 1-Timnodnoyl-Cholesterol, Cholesterol-Ester (20:5, Delta 5,8,11,14,17) -> cholesterol + EPA + H+  (lysosome)
   Genes: LIPA or CEL
   Evidence: PMID 377822 Closed in the default model.

55. Hydrolysis of Cholesteryl Arachidonate, Cholesterol-Ester (20:4, Delta 5, 8, 11, 14) (MAR09946), EC 3.1.1.13
   H2O + Cholesteryl Arachidonate, Cholesterol-Ester (20:4, Delta 5,8,11,14) -> arachidonate + cholesterol + H+  (lysosome)
   Genes: LIPA or CEL
   Evidence: PMID 377822 Closed in the default model.

56. Hydrolysis of Cholesteryl Docosahexanoate, Cholesterol-Ester (22:6, Delta 4, 7, 10, 13, 16, 19) (MAR09947), EC 3.1.1.13
   H2O + Cholesteryl Docosahexanoate, Cholesterol-Ester (22:6, Delta 4,7,10,13,16,19) -> cholesterol + DHA + H+  (lysosome)
   Genes: LIPA or CEL
   Evidence: PMID 377822 Closed in the default model.

57. Formation of Mevalonate-Lactone (MAR11506)
   (R)-mevalonate + H+ -> H2O + Mevalonate-Lactone  (cytosol)
   Evidence: PMID 11522061 Closed in the default model.